Cardiolipin Biosynthesis CL(18:2(9Z,12Z)/16:1(9Z)/22:5(4Z,7Z,10Z,13Z,16Z)/18:0) (SMP0294931, PW300573)

Organism: Mus musculus
Category: Metabolite Pathway / Metabolic
Propagated by homology from PW218865

Summary
Cardiolipin (CL) is an important component of the inner mitochondrial membrane where it constitutes about 20% of the total lipid composition. It is essential for the optimal function of numerous enzymes that are involved in mitochondrial energy metabolism (Wikipedia). Cardiolipin biosynthesis occurs mainly in the mitochondria, but there also exists an alternative synthesis route for CDP-diacylglycerol that takes place in the endoplasmic reticulum. This second route may supplement this pathway. All membrane-localized enzymes are coloured dark green in the image. First, dihydroxyacetone phosphate (or glycerone phosphate) from glycolysis is used by the cytosolic enzyme glycerol-3-phosphate dehydrogenase [NAD(+)] to synthesize sn-glycerol 3-phosphate. Second, the mitochondrial outer membrane enzyme glycerol-3-phosphate acyltransferase esterifies an acyl-group to the sn-1 position of sn-glycerol 3-phosphate to form 1-acyl-sn-glycerol 3-phosphate (lysophosphatidic acid or LPA). Third, the enzyme 1-acyl-sn-glycerol-3-phosphate acyltransferase converts LPA into phosphatidic acid (PA or 1,2-diacyl-sn-glycerol 3-phosphate) by esterifying an acyl-group to the sn-2 position of the glycerol backbone. PA is then transferred to the inner mitochondrial membrane to continue cardiolipin synthesis. Fourth, magnesium-dependent phosphatidate cytidylyltransferase catalyzes the conversion of PA into CDP-diacylglycerol. Fifth, CDP-diacylglycerol--glycerol-3-phosphate 3-phosphatidyltransferase synthesizes phosphatidylglycerophosphate (PGP). Sixth, phosphatidylglycerophosphatase and protein-tyrosine phosphatase dephosphorylates PGP to form phosphatidylglycerol (PG). Last, cardiolipin synthase catalyzes the synthesis of cardiolipin by transferring a phosphatidyl group from a second CDP-diacylglycerol to PG. It requires a divalent metal cation cofactor.

Proteins
Glycerol-3-phosphate dehydrogenase [NAD(+)], cytoplasmic (Gpd1, P13707); Glycerol-3-phosphate dehydrogenase [NAD(+)], cytoplasmic (Gpd1, Q5DTS5); 1-Acyl-sn-glycerol-3-phosphate acyltransferase epsilon (Agpat5, Q9D1E8); 1-acyl-sn-glycerol-3-phosphate acyltransferase epsilon (Agpat5, Q8CGN6); Phosphatidate cytidylyltransferase 2 (Cds2, Q99L43); Phosphatidate cytidylyltransferase 2 (Cds2, Q6NSU1); CDP-diacylglycerol--glycerol-3-phosphate 3-phosphatidyltransferase, mitochondrial (Pgs1, Q8BHF7); CDP-diacylglycerol--glycerol-3-phosphate 3-phosphatidyltransferase, mitochondrial (Pgs1, Q8R4R7); Phosphatidylglycerophosphatase and protein-tyrosine phosphatase 1 (Ptpmt1, Q66GT5); Phosphatidylglycerophosphatase and protein-tyrosine phosphatase 1 (Ptpmt1, Q9D622); Glycerol-3-phosphate acyltransferase; Cardiolipin synthase

Genes in the diagram
Gpam, Crls1

Metabolites
CDP-DG(18:2(9Z,12Z)/16:1(9Z)); CDP-DG(22:5(4Z,7Z,10Z,13Z,16Z)/18:0); Coenzyme A; Cytidine monophosphate; Cytidine triphosphate; Dihydroxyacetone phosphate; Glycerol 3-phosphate; Hydrogen Ion; Linoleoyl-CoA; LysoPA(18:2(9Z,12Z)/0:0); NAD; NADH; PA(18:2(9Z,12Z)/16:1(9Z)); Palmitoleyl-CoA; PG(16:0/16:0); PGP(18:2(9Z,12Z)/16:1(9Z)); Phosphate; Pyrophosphate; Water

Reactions among these elements
1. Dihydroxyacetone phosphate + NADH => Glycerol 3-phosphate + NAD; enzyme: Glycerol-3-phosphate dehydrogenase [NAD(+)], cytoplasmic (Gpd1)
2. Linoleoyl-CoA + Glycerol 3-phosphate => Coenzyme A + LysoPA(18:2(9Z,12Z)/0:0); enzyme: Glycerol-3-phosphate acyltransferase (Gpam), glycerol-3-phosphate acyltransferase
3. LysoPA(18:2(9Z,12Z)/0:0) + Palmitoleyl-CoA => PA(18:2(9Z,12Z)/16:1(9Z)) + Coenzyme A; enzyme: 1-Acyl-sn-glycerol-3-phosphate acyltransferase epsilon (Agpat5)
4. Cytidine triphosphate + PA(18:2(9Z,12Z)/16:1(9Z)) => Pyrophosphate + CDP-DG(18:2(9Z,12Z)/16:1(9Z)); enzyme: Phosphatidate cytidylyltransferase 2 (Cds2)
5. CDP-DG(18:2(9Z,12Z)/16:1(9Z)) + Glycerol 3-phosphate => PGP(18:2(9Z,12Z)/16:1(9Z)) + Cytidine monophosphate; enzyme: CDP-diacylglycerol--glycerol-3-phosphate 3-phosphatidyltransferase, mitochondrial (Pgs1)

References
PMID 3027100, PMID 3755721, PMID 3015943, PMID 1721057, PMID 16682971, PMID 16141072